bsubtilis (hollowjellyfish0405/GEM-Analysis-gapseq-AlphaGEM-Zebrafish): beta-alanine degradation II
Organism: an organism or community that the file does not name
5 reactions and 3 genes.

1. 3-Oxopropanoate:NAD+ oxidoreductase (decarboxylating, CoA-acetylating) (rxn00501_c0), EC 1.2.1.18
   NAD + CoA + 3-Oxopropanoate → CO2 + NADH + Acetyl-CoA  (cytosol)
   Genes: sp_P42412_P42412
   KEGG R00705; MetaNetX MNXR101665

2. 3-Oxopropanoate:NADP+ oxidoreductase (decarboxylating, CoA-acetylating) (rxn00502_c0), EC 1.2.1.18
   NADP + CoA + 3-Oxopropanoate → CO2 + NADPH + Acetyl-CoA  (cytosol)
   Genes: sp_P42412_P42412
   KEGG R00706; MetaNetX MNXR106650

3. 3-oxopropanoate:NADP+ oxidoreductase (CoA-malonylating) (rxn00532_c0), EC 1.2.1.18
   NADP + CoA + 3-Oxopropanoate ⇌ H+ + NADPH + Malonyl-CoA  (cytosol)
   Genes: sp_P42412_P42412
   KEGG R00740; MetaNetX MNXR106663

4. L-Alanine:3-oxopropanoate aminotransferase (rxn00656_c0), EC 2.6.1.18
   L-Alanine + 3-Oxopropanoate ⇌ Pyruvate + beta-Alanine  (cytosol)
   Genes: sp_P33189_P33189 or sp_P53555_P53555
   KEGG R00907; MetaNetX MNXR95865

5. L-Alanine:3-oxopropanoate aminotransferase (rxn02925_c0), EC 2.6.1.18
   L-Alanine + 3-Oxo-2-methylpropanoate ⇌ Pyruvate + L-3-Amino-isobutyrate  (cytosol)
   Genes: sp_P33189_P33189 or sp_P53555_P53555

Genes: sp_P42412_P42412, sp_P33189_P33189, sp_P53555_P53555